# Integrated stress response (ISR) signaling pathway - Devosia sp. D6-9
KEGG pathway devd04156
Organism: Devosia sp. D6-9 (Prokaryotes > Bacteria > Alphaproteobacteria > Devosia)
Projected from a reference pathway through KEGG orthologs, so not all of it need apply to this organism.
Only part of this genome's gene assignments is listed here.
Class: Cellular Processes > Cell growth and death

Genes:
- dnaK (GHV40_00565): molecular chaperone DnaK [K04043]
- groL (GHV40_16970): chaperonin GroEL [K04077; EC 5.6.1.7]
